One subsystem of 136 (SBRG/bigg_models), a genome-scale metabolic model of an organism or community that the file does not name: 19 reactions and 19 genes.

reaction | equation | compartment | EC | gene rule | PMID
Aspartate kinase | ATP + L-Aspartate ⇌ ADP + 4-Phospho-L-aspartate | cytosol | 2.7.2.4 | ECIAI39_0001 or ECIAI39_3054 or ECIAI39_4446 | -
Aspartate-semialdehyde dehydrogenase | L-Aspartate 4-semialdehyde + Nicotinamide adenine dinucleotide phosphate + Phosphate ⇌ H+ + Nicotinamide adenine dinucleotide phosphate - reduced + 4-Phospho-L-aspartate | cytosol | 1.2.1.11 | ECIAI39_3914 | -
L-allo-threonine dehydrogenase | Nicotinamide adenine dinucleotide phosphate + L-Allo-threonine ⇌ L-2-Amino-3-oxobutanoate + Nicotinamide adenine dinucleotide phosphate - reduced + H+ | cytosol | 1.1.1.381 | ECIAI39_1842 | -
L-2-amino-3-oxobutanoate decarboxylation (spontaneous) | L-2-Amino-3-oxobutanoate + H+ → Aminoacetone + CO2 | cytosol | 1.1.1.381 | none (spontaneous) | -
Aminopropanol dehydrogenase reversible | Aminoacetone + Nicotinamide adenine dinucleotide - reduced + H+ ⇌ 1-Aminopropan-2-ol + Nicotinamide adenine dinucleotide | cytosol | 1.1.1.75, 2.3.1.37 | ECIAI39_3043 | -
Homoserine dehydrogenase (NADPH) | Nicotinamide adenine dinucleotide phosphate + L-Homoserine ⇌ L-Aspartate 4-semialdehyde + Nicotinamide adenine dinucleotide phosphate - reduced + H+ | cytosol | 1.1.1.3 | ECIAI39_3054 or ECIAI39_0001 | -
Dihydrodipicolinate synthase | Pyruvate + L-Aspartate 4-semialdehyde → 2 H2O + 2,3-Dihydrodipicolinate + H+ | cytosol | - | ECIAI39_2617 | -
Dihydrodipicolinate reductase (NADPH) | 2,3-Dihydrodipicolinate + Nicotinamide adenine dinucleotide phosphate - reduced + H+ → 2,3,4,5-Tetrahydrodipicolinate + Nicotinamide adenine dinucleotide phosphate | cytosol | 1.3.1.26 | ECIAI39_0032 | -
Tetrahydrodipicolinate succinylase | H2O + Succinyl-CoA + 2,3,4,5-Tetrahydrodipicolinate → N-Succinyl-2-L-amino-6-oxoheptanedioate + Coenzyme A | cytosol | 2.3.1.117 | ECIAI39_0168 | -
Succinyldiaminopimelate transaminase | N-Succinyl-LL-2,6-diaminoheptanedioate + 2-Oxoglutarate ⇌ L-Glutamate + N-Succinyl-2-L-amino-6-oxoheptanedioate | cytosol | 2.6.1.17 | ECIAI39_3843 | -
Homoserine kinase | ATP + L-Homoserine → ADP + O-Phospho-L-homoserine + H+ | cytosol | 2.7.1.39 | ECIAI39_0002 | -
Threonine synthase | H2O + O-Phospho-L-homoserine → L-Threonine + Phosphate | cytosol | 4.2.3.1 | ECIAI39_0003 | -
THRAi | L-Threonine → Glycine + Acetaldehyde | cytosol | - | ECIAI39_2754 or ECIAI39_0851 | -
Phospho-L-threonine phosphatase (periplasmic) | L-Threonine O-3-phosphate + H2O → Phosphate + L-Threonine | periplasm | 3.1.3 | ECIAI39_4476 | -
Succinyl-diaminopimelate desuccinylase | N-Succinyl-LL-2,6-diaminoheptanedioate + H2O → LL-2,6-Diaminoheptanedioate + Succinate | cytosol | 3.5.1.18 | ECIAI39_2610 | -
Diaminopimelate epimerase | LL-2,6-Diaminoheptanedioate ⇌ meso-2,6-Diaminoheptanedioate | cytosol | 5.1.1.7 | ECIAI39_2978 | -
Diaminopimelate decarboxylase | H+ + meso-2,6-Diaminoheptanedioate → L-Lysine + CO2 | cytosol | 4.1.1.20 | ECIAI39_3258 | -
Lysine decarboxylase | H+ + L-Lysine → CO2 + 1,5-Diaminopentane | cytosol | 4.1.1.18 | ECIAI39_0189 | -
THRA2i | L-Allo-threonine → Glycine + Acetaldehyde | cytosol | - | ECIAI39_2754 or ECIAI39_0851 | -

Genes: ECIAI39_3043, ECIAI39_3914, ECIAI39_0001, ECIAI39_3054, ECIAI39_4446, ECIAI39_1842, ECIAI39_3258, ECIAI39_2978, ECIAI39_0032, ECIAI39_2617, ECIAI39_0002, ECIAI39_0189, ECIAI39_4476, ECIAI39_2610, ECIAI39_3843, ECIAI39_0168, ECIAI39_2754, ECIAI39_0851, ECIAI39_0003

Subsystem: Threonine and Lysine Metabolism